141 (SBRG/bigg_models): Exchange
Organism: an organism or community that the file does not name
52 reactions and 3 genes.

1. O-acetyl-L-serine sulfhydrylase (SLCYSS), EC 2.5.1.47
   O-Acetyl-L-serine + Thiosulfate => Acetate + S-Sulfo-L-cysteine  (cytosol)
   Genes: ECOK1_2737

2. GSHPO
   Hydrogen peroxide + 2 Reduced glutathione => 2 H2O + Oxidized glutathione  (cytosol)
   Genes: ECOK1_1830

3. Agmatine/putrescine antiporter (periplasm) (AGMPTRCtpp)
   Putrescine [cytosol] + Agmatine [periplasm] <=> Putrescine [periplasm] + Agmatine [cytosol]
   Genes: ECOK1_0585

4. EX_fe(e)
   Iron => fe_e  (extracellular)

Boundary reactions, extracellular, leaves the system: 4-Hydroxyphenylacetate; 4-Aminobenzoate; cis-Aconitate; Ferrioxamine-B; tricarballylate; Trithionate; 4-Hydroxy-L-threonine; Ferrioxamine-E-fe; Ferrioxamine-E; Phosphoenolpyruvate; 2-3-dihydroxybenzoylserine trimer; Tetrathionate; Salmochelin-S4; D-Tagatose; Oxaloacetate; Salmochelin-S2-Fe-III; L-Cystine; 2-3-dihydroxybenzoylserine trimer-Fe-III; 2-Deoxy-D-ribose; Ferrioxamine-B-fe; Salmochelin-S4-Fe-III; D-Glycerate-2-phosphate; Formamide; Membrane LPS mixture; Salmochelin-SX; 2-Aminoethylphosphonate; Isocitrate; O-antigen-x20-core-oligosaccharide-lipid-A; residual-atoms-of-reaction-DMBZIDSYN; Salmochelin-S2; N-Ribosylnicotinamide; Aminoimidazole-riboside; 1-deoxy-D-xylulose; 3-Phospho-D-glycerate; Undecaprenyl diphosphate galactose-rhamnose-mannose-abequose; Ferrioxamine-G-fe; Undecaprenyl diphosphate galactose-rhamnose-mannose-abequose-acetyl; L-gulonate; Ferrioxamine-G; Diacetyl; (R,R)-2,3-Butanediol; 1,3-Propanediol; Ribitol; cellobiose; Benzoate; D-Arabitol; KO-KDO-LIPID A.

Boundary reactions, extracellular, closed by default: Chitobiose.